MEint2297_SEED_model (joshamilton/Hamilton_acI_2017): Nicotinate and nicotinamide metabolism
Organism: an organism or community that the file does not name
10 reactions and 12 genes.
The model file names no subsystems; reactions are grouped by the subsystem or pathway that their identifiers have in BiGG, VMH, KEGG or MetaCyc, so a group may be only a fragment of its pathway.

1. L-aspartate oxidase, EC 1.4.3.16
   L-Aspartate + O2 -> H+ + Iminoaspartate + H2O2  (cytosol_0)
   Genes: MEint2297_CDS_1767 or MEint2297_CDS_2582

2. quinolinate synthase, EC 2.5.1.72
   Iminoaspartate + Glycerone-phosphate -> Quinolinate + H+ + 2 H2O + Phosphate  (cytosol_0)
   Genes: MEint2297_CDS_2084

3. Nicotinate-nucleotide:pyrophosphate phosphoribosyltransferase, EC 2.4.2.19
   Quinolinate + 2 H+ + PRPP -> CO2 + Nicotinate ribonucleotide + PPi  (cytosol_0)
   Genes: MEint2297_CDS_1766 or MEint2297_CDS_2581

4. ATP:nicotinamide-nucleotide adenylyltransferase, EC 2.7.7.1
   ATP + Nicotinate ribonucleotide <-> PPi + Deamido-NAD  (cytosol_0)
   Genes: MEint2297_CDS_1973

5. Deamino-NAD+:ammonia ligase (AMP-forming), EC 6.3.1.5
   ATP + NH3 + Deamido-NAD -> AMP + NAD + PPi  (cytosol_0)
   Genes: MEint2297_CDS_2479

6. Deamido-NAD+:L-glutamine amido-ligase (AMP-forming), EC 6.3.5.1
   ATP + H2O + Deamido-NAD + L-Glutamine -> AMP + NAD + PPi + L-Glutamate  (cytosol_0)
   Genes: MEint2297_CDS_2479

7. Nicotinate D-ribonucleoside:orthophosphate ribosyltransferase, EC 2.4.2.1
   Nicotinate D-ribonucleoside + Phosphate <-> Ribose 1-phosphate + Niacin  (cytosol_0)
   Genes: MEint2297_CDS_2216

8. N-Ribosylnicotinamide:orthophosphate ribosyltransferase, EC 2.4.2.1
   Phosphate + N-Ribosylnicotinamide <-> Ribose 1-phosphate + Nicotinamide  (cytosol_0)
   Genes: MEint2297_CDS_2216

9. NADPH:NAD+ oxidoreductase (B-specific), EC 1.6.1.2
   NAD + NADPH <-> NADP + NADH  (cytosol_0)
   Genes: (MEint2297_CDS_1682 or MEint2297_CDS_1681) or MEint2297_CDS_1680

10. ATP:NAD+ 2'-phosphotransferase, EC 2.7.1.23
   ATP + NAD <-> NADP + ADP  (cytosol_0)
   Genes: MEint2297_CDS_1416